One subsystem of EMBL GEMs Blochmannia endosymbiont of Polyrhachis Hedomyrma turneri 675, a genome-scale metabolic model of Blochmannia endosymbiont of Polyrhachis Hedomyrma turneri 675: 38 reactions and 19 genes.
The model file names no subsystems; reactions are grouped by the subsystem or pathway that their identifiers have in BiGG, VMH, KEGG or MetaCyc, so a group may be only a fragment of its pathway.

1. 3-deoxy -D-manno-octulosonic -acid 8-phosphate synthase, EC 2.5.1.55
   D-Arabinose 5-phosphate + H2O + Phosphoenolpyruvate → 3-Deoxy-D-manno-octulosonate 8-phosphate + Phosphate  (cytosol)
   Genes: WP_046288831.1

2. 3-deoxy-manno-octulosonate-8-phosphatase, EC 3.1.3.45
   H2O + 3-Deoxy-D-manno-octulosonate 8-phosphate → 3-Deoxy-D-manno-2-octulosonate + Phosphate  (cytosol)

3. 3-deoxy-manno-octulosonate cytidylyltransferase, EC 2.7.7.38
   CTP + 3-Deoxy-D-manno-2-octulosonate → CMP-3-deoxy-D-manno-octulosonate + Diphosphate  (cytosol)
   Genes: WP_046288848.1

4. 3-deoxy-D-manno-octulosonic acid transferase, EC 2.4.99.12
   CMP-3-deoxy-D-manno-octulosonate + 2,3,2'3'-Tetrakis(beta-hydroxymyristoyl)-D-glucosaminyl-1,6-beta-D-glucosamine 1,4'-bisphosphate → CMP + H+ + KDO-lipid IV(A)  (cytosol)
   Genes: WP_046289041.1

5. 3-deoxy-D-manno-octulosonic acid transferase, EC 2.4.99.13
   CMP-3-deoxy-D-manno-octulosonate + KDO-lipid IV(A) → CMP + H+ + KDO(2)-lipid IV(A)  (cytosol)
   Genes: WP_046289041.1

6. Endotoxin Synthesis (lauroyl transferase), EC 2.3.1.241
   Dodecanoyl-ACP (n-C12:0ACP) + KDO(2)-lipid IV(A) → Acyl carrier protein + KDO(2)-lipid IV(A) with laurate  (cytosol)
   Genes: WP_046288878.1

7. UDP-N-acetylglucosamine acyltransferase, EC 2.3.1.129
   (R)-3-Hydroxytetradecanoyl-[acyl-carrier protein] + UDP-N-acetyl-D-glucosamine ⇌ Acyl carrier protein + UDP-3-O-(3-hydroxytetradecanoyl)-N-acetylglucosamine  (cytosol)
   Genes: WP_046288773.1 or (WP_046288773.1 and WP_046288872.1)

8. UDP-3-O-acetylglucosamine deacetylase, EC 3.5.1.108
   H2O + UDP-3-O-(3-hydroxytetradecanoyl)-N-acetylglucosamine → Acetate + UDP-3-O-(3-hydroxytetradecanoyl)-D-glucosamine  (cytosol)
   Genes: WP_046289081.1

9. UDP-3-O-(3-hydroxymyristoyl)glucosamine acyltransferase, EC 2.3.1.191
   (R)-3-Hydroxytetradecanoyl-[acyl-carrier protein] + UDP-3-O-(3-hydroxytetradecanoyl)-D-glucosamine → Acyl carrier protein + H+ + UDP-2,3-bis(3-hydroxytetradecanoyl)glucosamine  (cytosol)
   Genes: WP_046288775.1

10. Lipid A disaccaride synthase, EC 2.4.1.182
   2,3-Bis(3-hydroxytetradecanoyl)-beta-D-glucosaminyl 1-phosphate + UDP-2,3-bis(3-hydroxytetradecanoyl)glucosamine → H+ + Lipid A Disaccharide + UDP  (cytosol)
   Genes: WP_046288772.1

11. Tetraacyldisaccharide 4'kinase, EC 2.7.1.130
   ATP + Lipid A Disaccharide → ADP + H+ + 2,3,2'3'-Tetrakis(beta-hydroxymyristoyl)-D-glucosaminyl-1,6-beta-D-glucosamine 1,4'-bisphosphate  (cytosol)
   Genes: WP_046288850.1

12. UDP-sugar hydrolase, EC 3.6.1.54
   H2O + UDP-2,3-bis(3-hydroxytetradecanoyl)glucosamine → 2 H+ + 2,3-Bis(3-hydroxytetradecanoyl)-beta-D-glucosaminyl 1-phosphate + UMP  (cytosol)
   Genes: WP_046288790.1

13. Endotoxin Synthesis (myristoyl transferase), EC 2.3.1.243
   KDO(2)-lipid IV(A) with laurate + Myristoyl-ACP (n-C14:0ACP) → Acyl carrier protein + KDO(2)-lipid (A)  (cytosol)

14. Heptosyltransferase I (LPS core synthesis), EC 2.4
   ADP-L-glycero-D-manno-heptose + KDO(2)-lipid (A) → ADP + H+ + Heptosyl-kdo2-lipidA  (cytosol)
   Genes: WP_046289039.1

15. Heptosyltransferase II (LPS core synthesis), EC 2
   ADP-L-glycero-D-manno-heptose + Heptosyl-kdo2-lipidA → ADP + H+ + Heptosyl-heptosyl-kdo2-lipidA  (cytosol)
   Genes: WP_046289038.1

16. Glucosyltransferase (LPS core synthesis) (glucosyl-(1->4Hep1)-heptosyl-(1->3)-heptosyl-(1->5)-kdo2-lipidA)
   Heptosyl-heptosyl-kdo2-lipidA + UDPglucose → H+ + UDP + Glucosyl-heptosyl-heptosyl-kdo2-lipidA  (cytosol)
   Genes: WP_046289042.1

17. Heptosyltransferase (LPS core synthesis) (heptosyl-(1->3Hep2)-glucosyl-(1->4Hep1)-heptosyl-(1->3)-heptosyl-(1->5)-kdo2-lipidA)
   ADP-L-glycero-D-manno-heptose + Glucosyl-heptosyl-heptosyl-kdo2-lipidA → ADP + H+ + Heptosyl-glucosyl-heptosyl-heptosyl-kdo2-lipidA  (cytosol)

18. Geobacter metallireucens modelified lipid A transport via ABC system (periplasm)
   ATP [cytosol] + H2O [cytosol] + Heptosyl-glucosyl-heptosyl-heptosyl-kdo2-lipidA [cytosol] → ADP [cytosol] + H+ [cytosol] + Phosphate [cytosol] + Heptosyl-glucosyl-heptosyl-heptosyl-kdo2-lipidA [periplasm]

19. 4-amino-4-deoxy-L-arabinotransferase (LPS lipid A modification, periplasmic face of membrane))
   Undecaprenyl phosphate-4-amino-4-deoxy-L-arabinose + Heptosyl-glucosyl-heptosyl-heptosyl-kdo2-lipidA → Undecaprenyl phosphate + 4-Amino-4-deoxy-L-arabinose modified core oligosaccharide lipid A (G. metallireducens, variant 1)  (periplasm)

20. G. metallireducens core lipid A transport via ABC system (periplasm to extracellular)
   ATP [cytosol] + H2O [cytosol] + 4-Amino-4-deoxy-L-arabinose modified core oligosaccharide lipid A (G. metallireducens, variant 1) [periplasm] → ADP [cytosol] + H+ [cytosol] + Phosphate [cytosol] + 4-Amino-4-deoxy-L-arabinose modified core oligosaccharide lipid A (G. metallireducens, variant 1) [extracellular space]

21. Undecaprenyl phosphate transport (cytoplasm to periplasm)
   Undecaprenyl phosphate [periplasm] → Undecaprenyl phosphate [cytosol]

22. Lipid A transport via ABC system (periplasm)
   ATP [cytosol] + H2O [cytosol] + KDO(2)-lipid (A) [cytosol] → ADP [cytosol] + H+ [cytosol] + Phosphate [cytosol] + KDO(2)-lipid (A) [periplasm]
   Genes: WP_046288851.1

23. Phosphoethanolamine transferase (c-C16:1)
   KDO(2)-lipid (A) + Phosphatidylethanolamine (dihexadec-9enoyl, n-C16:1) → 1,2-Diacyl-sn-glycerol (dihexadec-9-enoyl, n-C16:1) + Phosphoethanolamine KDO(2)-lipid (A)  (periplasm)

24. Phosphoethanolamine lipid A transport via ABC system (periplasm to extracellular)
   ATP [cytosol] + H2O [cytosol] + Phosphoethanolamine KDO(2)-lipid (A) [periplasm] → ADP [cytosol] + H+ [cytosol] + Phosphate [cytosol] + Phosphoethanolamine KDO(2)-lipid (A) [extracellular space]

25. Phosphoethanolamine lipid A transport via vector (periplasm to extracellular)
   Phosphoethanolamine KDO(2)-lipid (A) [periplasm] → Phosphoethanolamine KDO(2)-lipid (A) [extracellular space]

26. Phosphoethanolamine transferase (c-C16:1)
   KDO(2)-lipid (A) + Phosphatidylethanolamine (dioctadec-11-enoyl, n-C18:1) → 1,2-Diacyl-sn-glycerol (dioctadec-11-enoyl, n-C18:1) + Phosphoethanolamine KDO(2)-lipid (A)  (periplasm)

27. Endotoxin Synthesis (palmitoleoyl ACP)
   Cis-hexadec-9-enoyl-[acyl-carrier protein] (n-C16:1) + KDO(2)-lipid IV(A) → Acyl carrier protein + KDO(2)-lipid IV(A) with palmitoleoyl  (cytosol)

28. Endotoxin Synthesis (myristoyl transferase)
   KDO(2)-lipid IV(A) with palmitoleoyl + Myristoyl-ACP (n-C14:0ACP) → Acyl carrier protein + Cold adapted KDO(2)-lipid (A)  (cytosol)

29. Lipid (cold) A transport via ABC system (periplasm)
   ATP [cytosol] + H2O [cytosol] + Cold adapted KDO(2)-lipid (A) [cytosol] → ADP [cytosol] + H+ [cytosol] + Phosphate [cytosol] + Cold adapted KDO(2)-lipid (A) [periplasm]
   Genes: WP_046288851.1

30. Cold lipid A transport via vector (periplasm to extracellular)
   Cold adapted KDO(2)-lipid (A) [periplasm] → Cold adapted KDO(2)-lipid (A) [extracellular space]

31. Sedoheptulose 7-phosphate isomerase, EC 5.3.1.28
   Sedoheptulose 7-phosphate → D-Glycero-D-manno-heptose 7-phosphate  (cytosol)
   Genes: WP_046288735.1

32. D-glycero-D-manno-heptose 7-phosphate kinase
   ATP + D-Glycero-D-manno-heptose 7-phosphate → ADP + D-Glycero-D-manno-heptose 1,7-bisphosphate + H+  (cytosol)
   Genes: WP_071840772.1

33. D-glycero-D-manno-heptose 1,7-bisphosphate phosphatase
   D-Glycero-D-manno-heptose 1,7-bisphosphate + H2O → D-Glycero-D-manno-heptose 1-phosphate + Phosphate  (cytosol)
   Genes: WP_046288769.1

34. D-glycero-D-manno-hepose 1-phosphate adenyltransferase, EC 2.7.7.70
   ATP + D-Glycero-D-manno-heptose 1-phosphate + H+ → ADP-D-glycero-D-manno-heptose + Diphosphate  (cytosol)
   Genes: WP_071840772.1

35. ADP-D-glycero-D-manno-heptose epimerase, EC 5.1.3.20
   ADP-D-glycero-D-manno-heptose → ADP-L-glycero-D-manno-heptose  (cytosol)
   Genes: WP_046289037.1

36. UDP-glucuronate C-4'' decarboxylase, EC 1.1.1.305
   NAD+ + UDP-D-glucuronate → CO2 + NADH + UDP-4-keto-pyranose  (cytosol)

37. UDP-4''-ketopentose:UDP-4-amino-4-deoxy-L-arabinose aminotransferase, EC 2.6.1.87
   L-Glutamate + UDP-4-keto-pyranose ⇌ 2-Oxoglutarate + Uridine 5''-diphospho-{beta}-4-deoxy-4-amino-L-arabinose  (cytosol)

38. Transport (cytoplasm to periplasm)
   Undecaprenyl phosphate-4-amino-4-deoxy-L-arabinose [cytosol] → Undecaprenyl phosphate-4-amino-4-deoxy-L-arabinose [periplasm]

Genes: WP_046289037.1, WP_046288878.1, WP_046289042.1, WP_071840772.1, WP_046288769.1, WP_046289039.1, WP_046289038.1, WP_046288848.1, WP_046288831.1, WP_046288851.1, WP_046288772.1, WP_046289041.1, WP_046288735.1, WP_046288850.1, WP_046288775.1, WP_046288773.1, WP_046288872.1, WP_046289081.1, WP_046288790.1

Subsystem: Lipopolysaccharide Biosynthesis / Recycling